A KEGG organism pathway
Organism: Chlamydia trachomatis L2b/CV204 (Prokaryotes > Bacteria > Chlamydiota > Chlamydia)
Derived from the reference map by orthology, which does not show that the pathway is active here.

## Reactions
* L-Selenocysteine => L-Alanine + Hydrogen selenide. L-Selenocysteine + Reduced acceptor <=> Hydrogen selenide + L-Alanine + Acceptor (R03599, EC 4.4.1.16). Catalysed by cysteine desulfurase / selenocysteine lyase: L2BCV204_00726.
* L-Selenomethionine => Selenomethionyl-tRNA(Met). ATP + L-Selenomethionine + tRNA(Met) <=> AMP + Diphosphate + Selenomethionyl-tRNA(Met) (R04773, EC 6.1.1.10). Catalysed by methionyl-tRNA synthetase: L2BCV204_00034.
* Selenite => Hydrogen selenide. Hydrogen selenide + 3 NADP+ + 3 H2O <=> Selenite + 3 NADPH + 5 H+ (R03596, EC 1.8.1.9). Catalysed by thioredoxin reductase (NADPH): L2BCV204_00100.
* Methylselenic acid => Methaneselenol. 2 NADPH + 2 H+ + Methylselenic acid <=> 2 NADP+ + 2 H2O + Methaneselenol (R09372, EC 1.8.1.9). Catalysed by thioredoxin reductase (NADPH): L2BCV204_00100.

This pathway is Selenocompound metabolism - Chlamydia trachomatis L2b/CV204.
KEGG pathway ctrv00450
Class: Metabolism > Metabolism of other amino acids
